One subsystem of ecModel (SysBioChalmers/EnzymeConstrained_humanModels), a genome-scale metabolic model of Homo sapiens: 61 reactions and 30 genes.

1. (arm)
   ATP + H+ + selenate → pmet_HMR_7128  (cytosol)
   Genes: PAPSS1 or PAPSS2

2. (No1)
   6.3131e-05 prot_O43252 [extracellular] + pmet_HMR_7128 [cytosol] → adenylylselenate [cytosol] + PPi [cytosol]
   Genes: PAPSS1

3. (arm)
   adenylylselenate + ATP → pmet_HMR_7129  (cytosol)
   Genes: PAPSS1 or PAPSS2

4. (No1)
   6.3131e-05 prot_O43252 [extracellular] + pmet_HMR_7129 [cytosol] → 3-phosphoadenylylselenate [cytosol] + ADP [cytosol] + H+ [cytosol]
   Genes: PAPSS1

5. HMR_7130
   3-phosphoadenylylselenate + NADPH → H+ + NADP+ + PAP + selenite  (cytosol)

6. (arm)
   4 H+ + 3 NADPH + selenite → pmet_HMR_7131  (cytosol)
   Genes: TXNRD2 or TXNRD3 or TXNRD1 or ENSG00000283374

7. (No1)
   2.5025e-05 prot_Q9NNW7 [extracellular] + pmet_HMR_7131 [cytosol] → 3 H2O [cytosol] + 3 NADP+ [cytosol] + selenide [cytosol]
   Genes: TXNRD2

8. (arm)
   ATP + H2O + selenide → pmet_HMR_7132  (cytosol)
   Genes: SEPHS1 or SEPHS2

9. (No1)
   pmet_HMR_7132 [cytosol] + 1.5533e-05 prot_P49903 [extracellular] → AMP [cytosol] + Pi [cytosol] + selenophosphate [cytosol]
   Genes: SEPHS1

10. (No2)
   pmet_HMR_7132 [cytosol] + 1.5533e-05 prot_Q99611 [extracellular] → AMP [cytosol] + Pi [cytosol] + selenophosphate [cytosol]
   Genes: SEPHS2

11. (No1)
   alanine [cytosol] + H+ [cytosol] + pyridoxal-phosphate [cytosol] + selenide [cytosol] + 6.0386e-06 prot_Q96I15 [extracellular] → pyridoxine-phosphate [cytosol] + selenocysteine [cytosol]
   Genes: SCLY

12. (reversible) (No1)
   pyridoxine-phosphate [cytosol] + selenocysteine [cytosol] + 6.0386e-06 prot_Q96I15 [extracellular] → alanine [cytosol] + H+ [cytosol] + pyridoxal-phosphate [cytosol] + selenide [cytosol]
   Genes: SCLY

13. (reversible) (arm)
   3 H2O + 3 NADP+ + selenide → pmet_HMR_7131_REV  (cytosol)
   Genes: TXNRD2 or TXNRD3 or TXNRD1 or ENSG00000283374

14. (reversible) (No1)
   5.9647e-06 prot_Q9NNW7 [extracellular] + pmet_HMR_7131_REV [cytosol] → 4 H+ [cytosol] + 3 NADPH [cytosol] + selenite [cytosol]
   Genes: TXNRD2

15. (reversible) (No2)
   5.9647e-06 prot_Q86VQ6 [extracellular] + pmet_HMR_7131_REV [cytosol] → 4 H+ [cytosol] + 3 NADPH [cytosol] + selenite [cytosol]
   Genes: TXNRD3

16. (reversible) (No3)
   5.9647e-06 prot_Q16881 [extracellular] + pmet_HMR_7131_REV [cytosol] → 4 H+ [cytosol] + 3 NADPH [cytosol] + selenite [cytosol]
   Genes: TXNRD1

17. (reversible), EC 2.1.1.9
   SAM + selenocysteine → H+ + SAH + se-methyl-L-selenocysteine  (cytosol)

18. HMR_7140, EC 2.1.1.9
   H+ + SAH + se-methyl-L-selenocysteine → SAM + selenocysteine  (cytosol)

19. (reversible) (No1)
   2-oxobutyrate [cytosol] + H+ [cytosol] + NH3 [cytosol] + selenocysteine [cytosol] + 3.7037e-05 prot_P32929 [extracellular] → H2O [cytosol] + selenocystathionine [cytosol]
   Genes: CTH

20. (No1)
   H2O [cytosol] + selenocystathionine [cytosol] + 3.7037e-05 prot_P32929 [extracellular] → 2-oxobutyrate [cytosol] + H+ [cytosol] + NH3 [cytosol] + selenocysteine [cytosol]
   Genes: CTH

21. (reversible) (No1)
   2-oxobutyrate [cytosol] + H+ [cytosol] + methaneselenol [cytosol] + NH3 [cytosol] + 3.7037e-05 prot_P32929 [extracellular] → H2O [cytosol] + selenomethionine [cytosol]
   Genes: CTH

22. (No1)
   H2O [cytosol] + selenomethionine [cytosol] + 3.7037e-05 prot_P32929 [extracellular] → 2-oxobutyrate [cytosol] + H+ [cytosol] + methaneselenol [cytosol] + NH3 [cytosol]
   Genes: CTH

23. (arm)
   H+ + NADPH + O2 + selenomethionine → pmet_HMR_7138  (cytosol)
   Genes: FMO3 or FMO1 or FMO4 or FMO2 or FMO5

24. (No1)
   pmet_HMR_7138 [cytosol] + 1.177e-05 prot_P31513 [extracellular] → H2O [cytosol] + NADP+ [cytosol] + selenomethionine-se-oxide [cytosol]
   Genes: FMO3

25. (No2)
   pmet_HMR_7138 [cytosol] + 1.177e-05 prot_Q01740 [extracellular] → H2O [cytosol] + NADP+ [cytosol] + selenomethionine-se-oxide [cytosol]
   Genes: FMO1

26. (No3)
   pmet_HMR_7138 [cytosol] + 1.177e-05 prot_P31512 [extracellular] → H2O [cytosol] + NADP+ [cytosol] + selenomethionine-se-oxide [cytosol]
   Genes: FMO4

27. (No4)
   pmet_HMR_7138 [cytosol] + 1.177e-05 prot_Q99518 [extracellular] → H2O [cytosol] + NADP+ [cytosol] + selenomethionine-se-oxide [cytosol]
   Genes: FMO2

28. (No5)
   pmet_HMR_7138 [cytosol] + 1.177e-05 prot_P49326 [extracellular] → H2O [cytosol] + NADP+ [cytosol] + selenomethionine-se-oxide [cytosol]
   Genes: FMO5

29. (arm)
   ATP + H2O + selenomethionine → pmet_HMR_7139  (cytosol)
   Genes: MAT2B or MAT1A or MAT2A

30. (No1)
   3.1458 prot_Q9NZL9 [extracellular] + pmet_HMR_7139 [cytosol] → Pi [cytosol] + PPi [cytosol] + se-adenosylselenomethionine [cytosol]
   Genes: MAT2B

31. (reversible) (arm)
   Pi + PPi + se-adenosylselenomethionine → pmet_HMR_7139_REV  (cytosol)
   Genes: MAT2B or MAT1A or MAT2A

32. (reversible) (No1)
   4.1708e-07 prot_Q9NZL9 [extracellular] + pmet_HMR_7139_REV [cytosol] → ATP [cytosol] + H2O [cytosol] + selenomethionine [cytosol]
   Genes: MAT2B

33. (arm)
   ATP + selenomethionine + tRNA(met) → pmet_HMR_7620  (cytosol)
   Genes: MARS1 or MARS2

34. (No1)
   pmet_HMR_7620 [cytosol] + 0.0084175 prot_P56192 [extracellular] → AMP [cytosol] + PPi [cytosol] + selenomethionyl-tRNA(met) [cytosol]
   Genes: MARS1

35. (No2)
   pmet_HMR_7620 [cytosol] + 0.0084175 prot_Q96GW9 [extracellular] → AMP [cytosol] + PPi [cytosol] + selenomethionyl-tRNA(met) [cytosol]
   Genes: MARS2

36. (reversible) (No2)
   4.1708e-07 prot_Q00266 [extracellular] + pmet_HMR_7139_REV [cytosol] → ATP [cytosol] + H2O [cytosol] + selenomethionine [cytosol]
   Genes: MAT1A

37. (reversible) (No3)
   4.1708e-07 prot_P31153 [extracellular] + pmet_HMR_7139_REV [cytosol] → ATP [cytosol] + H2O [cytosol] + selenomethionine [cytosol]
   Genes: MAT2A

38. (No2)
   3.1458 prot_Q00266 [extracellular] + pmet_HMR_7139 [cytosol] → Pi [cytosol] + PPi [cytosol] + se-adenosylselenomethionine [cytosol]
   Genes: MAT1A

39. (No3)
   3.1458 prot_P31153 [extracellular] + pmet_HMR_7139 [cytosol] → Pi [cytosol] + PPi [cytosol] + se-adenosylselenomethionine [cytosol]
   Genes: MAT2A

40. (No1)
   H2O [cytosol] + selenocystathionine [cytosol] + 7.1225e-06 prot_P35520 [extracellular] → selenohomocysteine [cytosol] + serine [cytosol]
   Genes: CBS

41. (reversible) (arm)
   adenosine + selenohomocysteine → pmet_HMR_7136_REV  (cytosol)
   Genes: AHCY or AHCYL2 or AHCYL1

42. (reversible) (No1)
   4.1671e-08 prot_P23526 [extracellular] + pmet_HMR_7136_REV [cytosol] → H2O [cytosol] + se-adenosyl-L-selenohomocysteine [cytosol]
   Genes: AHCY

43. (arm)
   H2O + se-adenosyl-L-selenohomocysteine → pmet_HMR_7136  (cytosol)
   Genes: AHCY or AHCYL2 or AHCYL1

44. (No1)
   4.1671e-08 prot_P23526 [extracellular] + pmet_HMR_7136 [cytosol] → adenosine [cytosol] + selenohomocysteine [cytosol]
   Genes: AHCY

45. (No2)
   4.1671e-08 prot_Q96HN2 [extracellular] + pmet_HMR_7136 [cytosol] → adenosine [cytosol] + selenohomocysteine [cytosol]
   Genes: AHCYL2

46. (No3)
   4.1671e-08 prot_O43865 [extracellular] + pmet_HMR_7136 [cytosol] → adenosine [cytosol] + selenohomocysteine [cytosol]
   Genes: AHCYL1

47. (reversible) (No2)
   4.1671e-08 prot_Q96HN2 [extracellular] + pmet_HMR_7136_REV [cytosol] → H2O [cytosol] + se-adenosyl-L-selenohomocysteine [cytosol]
   Genes: AHCYL2

48. (reversible) (No3)
   4.1671e-08 prot_O43865 [extracellular] + pmet_HMR_7136_REV [cytosol] → H2O [cytosol] + se-adenosyl-L-selenohomocysteine [cytosol]
   Genes: AHCYL1

49. (No1)
   H2O [cytosol] + se-methyl-L-selenocysteine [cytosol] + 6.0386e-06 prot_Q96I15 [extracellular] → H+ [cytosol] + methaneselenol [cytosol] + NH3 [cytosol] + pyruvate [cytosol]
   Genes: SCLY

50. (No2)
   2.5025e-05 prot_Q86VQ6 [extracellular] + pmet_HMR_7131 [cytosol] → 3 H2O [cytosol] + 3 NADP+ [cytosol] + selenide [cytosol]
   Genes: TXNRD3

51. (No3)
   2.5025e-05 prot_Q16881 [extracellular] + pmet_HMR_7131 [cytosol] → 3 H2O [cytosol] + 3 NADP+ [cytosol] + selenide [cytosol]
   Genes: TXNRD1

52. (No2)
   6.3131e-05 prot_O95340 [extracellular] + pmet_HMR_7129 [cytosol] → 3-phosphoadenylylselenate [cytosol] + ADP [cytosol] + H+ [cytosol]
   Genes: PAPSS2

53. (No2)
   6.3131e-05 prot_O95340 [extracellular] + pmet_HMR_7128 [cytosol] → adenylylselenate [cytosol] + PPi [cytosol]
   Genes: PAPSS2

54. (No1)
   D-alanine [peroxisome] + H2O [peroxisome] + O2 [peroxisome] + 1.8896e-05 prot_P14920 [extracellular] → H+ [peroxisome] + H2O2 [peroxisome] + NH3 [peroxisome] + pyruvate [peroxisome]
   Genes: DAO

55. (arm)
   DNA + se-adenosylselenomethionine → pmet_HMR_8640  (nucleus)
   Genes: (DNMT3B and DNMT1) or TRDMT1 or DNMT3A or DNMT3L

56. (No1)
   0.021368 prot_P26358 [extracellular] + 0.021368 prot_Q9UBC3 [extracellular] + pmet_HMR_8640 [nucleus] → DNA-5-methylcytosine [nucleus] + H+ [nucleus] + se-adenosyl-L-selenohomocysteine [nucleus]
   Genes: DNMT3B and DNMT1

57. (No2)
   0.021368 prot_O14717 [extracellular] + pmet_HMR_8640 [nucleus] → DNA-5-methylcytosine [nucleus] + H+ [nucleus] + se-adenosyl-L-selenohomocysteine [nucleus]
   Genes: TRDMT1

58. (No3)
   0.021368 prot_Q9Y6K1 [extracellular] + pmet_HMR_8640 [nucleus] → DNA-5-methylcytosine [nucleus] + H+ [nucleus] + se-adenosyl-L-selenohomocysteine [nucleus]
   Genes: DNMT3A

59. (No4)
   0.021368 prot_Q9UJW3 [extracellular] + pmet_HMR_8640 [nucleus] → DNA-5-methylcytosine [nucleus] + H+ [nucleus] + se-adenosyl-L-selenohomocysteine [nucleus]
   Genes: DNMT3L

60. (No1)
   D-arginine [peroxisome] + H2O [peroxisome] + O2 [peroxisome] + 6.9444e-06 prot_P14920 [extracellular] → 5-guanidino-2-oxopentanoate [peroxisome] + H+ [peroxisome] + H2O2 [peroxisome] + NH3 [peroxisome]
   Genes: DAO

61. (No1)
   D-ornithine [peroxisome] + H2O [peroxisome] + O2 [peroxisome] + 6.9444e-06 prot_P14920 [extracellular] → 5-amino-2-oxopentanoic acid [peroxisome] + H+ [peroxisome] + H2O2 [peroxisome] + NH3 [peroxisome]
   Genes: DAO

Subsystem: Metabolism of other amino acids